Generated by homology with MetaCyc database (JunGeng/Microbiota-D3): L-arginine biosynthesis III (via N-acetyl-L-citrulline)
Organism: Streptococcus vestibularis ATCC 49124
5 reactions and 6 genes.

reaction | equation | compartment | EC | gene rule | PMID
ARGSUCCINSYN-RXN: arginosuccinate synthetase;argininosuccinate synthase | ATP + L-aspartate + L-citrulline → AMP + L-arginino-succinate + diphosphate + H+ | system | 6.3.4.5 | WP_037621258.1 | -
ARGSUCCINLYA-RXN: argininosuccinate lyase;argininosuccinase | L-arginino-succinate ⇌ L-arginine + fumarate | system | 4.3.2.1 | WP_037621621.1 | -
ACETYLORNTRANSAM-RXN: acetylornithine aminotransferase;acetylornithine transaminase;N-acetylornithine aminotransferase | 2-oxoglutarate + N-acetyl-L-ornithine ⇌ N-acetyl-L-glutamate 5-semialdehyde + L-glutamate | system | 2.6.1.11 | WP_003097745.1 | -
ACETYLGLUTKIN-RXN: acetylglutamate kinase | N-acetyl-L-glutamate + ATP ⇌ ADP + N-acetylglutamyl-phosphate | system | 2.7.2.8 | WP_003095581.1 | -
CARBPSYN-RXN: carbamoyl phosphate synthase;carbamoyl-phosphate synthetase;carbamoyl phosphate synthetase;glutamine-dependent carbamoyl-phosphate synthase;carbamoyl-phosphate synthase (glutamine-hydrolysing) | 2 ATP + L-glutamine + hydrogencarbonate + H2O → 2 ADP + carbamoyl phosphate + L-glutamate + 2 H+ + phosphate | system | 6.3.5.5 | WP_003095464.1 or EL076_RS02810 [WP_003095621.1] | -